ecoli_k12-draft (kshitijtandon/fisabio-gapseq-workshop): Entner-Doudoroff shunt
Organism: an organism or community that the file does not name
5 reactions and 3 genes.

1. 6-Phospho-D-gluconate hydro-lyase(2-dehydro-3-deoxy-6-phospho-D-gluconate-forming) (rxn01477_c0), EC 4.2.1.12
   6-Phospho-D-gluconate → H2O + 2-Keto-3-deoxy-6-phosphogluconate  (cytosol)
   Genes: NP_416365.1

2. 2-dehydro-3-deoxy-D-gluconate-6-phosphate D-glyceraldehyde-3-phosphate-lyase (rxn03884_c0), EC 4.1.2.55, 4.1.2.14
   2-Keto-3-deoxy-6-phosphogluconate ⇌ Pyruvate + Glyceraldehyde3-phosphate  (cytosol)
   Genes: NP_416364.1

3. 2-dehydro-3-deoxy-D-galactonate-6-phosphate D-glyceraldehyde-3-phosphate-lyase (pyruvate-forming) (rxn00783_c0), EC 4.1.2.55, 4.1.2.21
   2-Dehydro-3-deoxy-D-galactonate 6-phosphate ⇌ Pyruvate + Glyceraldehyde3-phosphate  (cytosol)
   Genes: NP_416364.1 or YP_026238.1

4. D-4-Hydroxy-2-oxoglutarate glyoxylate-lyase (rxn15044_c0), EC 4.1.2.55, 4.1.2.14
   (2R)-2-hydroxy-4-oxopentanedioate ⇌ Pyruvate + Glyoxalate  (cytosol)
   Genes: NP_416364.1

5. 6-Phospho-D-gluconate hydro-lyase(2-dehydro-3-deoxy-6-phospho-D-gluconate-forming) (rxn15296_c0), EC 4.2.1.12
   6-Phospho-D-gluconate → H2O + 2-Dehydro-3-deoxy-D-galactonate 6-phosphate  (cytosol)
   Genes: NP_416365.1